Lipid Metabolism in an organism or community that the file does not name
Subsystem of 251226_iABA974_updated_ETC (AzizBenA/iABA974_SoF1_GEM), a genome-scale metabolic model of an organism or community that the file does not name. It holds 4 reactions and 2 genes.
The model file names no subsystems; reactions are grouped by the subsystem or pathway that their identifiers have in BiGG, VMH, KEGG or MetaCyc, so a group may be only a fragment of its pathway.

1. 3R-3-Hydroxybutanoyl-acyl-carrier-protein hydro-lyase (3HACPH)
   R-3-Hydroxybutanoyl-acyl-carrier protein <-> But-2-enoyl-[acyl-carrier protein] + H2O  (cytosol)

2. 3R-3-Hydroxybutanoyl-acyl-carrier protein NADP oxidoreductase (3HOXTPP)
   Nicotinamide adenine dinucleotide phosphate + R-3-Hydroxybutanoyl-acyl-carrier protein <-> Acetoacetyl-ACP + H+ + Nicotinamide adenine dinucleotide phosphate - reduced  (cytosol)
   Genes: AAFOLC_20235

3. Transport by Glut-5 Transporter into Extracellular Space (GLCRt1)
   D-Glucarate [extracellular space] <-> D-Glucarate [cytosol]

4. Glycerol kinase (reversible) (GLYK1)
   ATP + Glycerol -> ADP + Glycerol 3-phosphate + H+  (cytosol)
   Genes: AAFOLC_08115